Cherry (AsaLap/PlantGEMs): Glycosaminoglycan degradation
Organism: an organism or community that the file does not name
4 reactions and 16 genes.

1. BGAL2 (beta-galactosidase 2); beta-galactosidase, EC 3.2.1.23
   G13032 + H2O_c -> G06780 + D-Galactose  (cytosol)
   Genes: mRNA:PAV07_REGINAg0351041 or mRNA:PAV03_REGINAg0145751 or mRNA:PAV07_REGINAg0344771 or mRNA:PAV01_REGINAg0055091 or mRNA:PAV08_REGINAg0376411 or mRNA:PAV04_REGINAg0227211 or mRNA:PAV01_REGINAg0022541 or mRNA:PAV06_REGINAg0276381 or mRNA:PAV02_REGINAg0089881

2. ATHEX3/HEXO2 (BETA-HEXOSAMINIDASE 2); beta-N-acetylhexosaminidase/ hexosaminidase/ hydrolase, hydrolyzing O-glycosyl compounds, EC 3.2.1.52
   G06780 + H2O_c -> G08421 + N-Acetyl-D-galactosamine  (cytosol)
   Genes: mRNA:PAV02_REGINAg0083991 or mRNA:000051F_QUIVER_SUBSEQ_1-129044_OBJg0415281 or mRNA:000541F_QUIVER_OBJg0461111 or mRNA:PAV02_REGINAg0124561 or mRNA:000541F_QUIVER_OBJg0461161

3. ATHEX3/HEXO2 (BETA-HEXOSAMINIDASE 2); beta-N-acetylhexosaminidase/ hexosaminidase/ hydrolase, hydrolyzing O-glycosyl compounds, EC 3.2.1.52
   G13033 + H2O_c -> G08421 + N-Acetyl-D-galactosamine  (cytosol)
   Genes: mRNA:PAV02_REGINAg0083991 or mRNA:000051F_QUIVER_SUBSEQ_1-129044_OBJg0415281 or mRNA:000541F_QUIVER_OBJg0461111 or mRNA:PAV02_REGINAg0124561 or mRNA:000541F_QUIVER_OBJg0461161

4. alpha-N-acetylglucosaminidase family / NAGLU family, EC 3.2.1.50
   G13038 + H2O_c -> G13039 + N-Acetyl-D-glucosamine  (cytosol)
   Genes: mRNA:PAV02_REGINAg0086561 or mRNA:PAV05_REGINAg0253581